Cardiolipin Biosynthesis CL(i-12:0/i-15:0/a-13:0/18:2(9Z,11Z)) (SMP0052050, PW052958)

Organism: Homo sapiens
Category: Disease

Summary:
Cardiolipin (CL) is an important component of the inner mitochondrial membrane where it constitutes about 20% of the total lipid composition. It is essential for the optimal function of numerous enzymes that are involved in mitochondrial energy metabolism. (Wikipedia) Cardiolipin biosynthesis occurs mainly in the mitochondria, but there also exists an alternative synthesis route for CDP-diacylglycerol that takes place in the endoplasmic reticulum. This second route may supplement this pathway. All membrane-localized enzymes are coloured dark green in the image. First, dihydroxyacetone phosphate (or glycerone phosphate) from glycolysis is used by the cytosolic enzyme glycerol-3-phosphate dehydrogenase [NAD(+)] to synthesize sn-glycerol 3-phosphate. Second, the mitochondrial outer membrane enzyme glycerol-3-phosphate acyltransferase esterifies an acyl-group to the sn-1 position of sn-glycerol 3-phosphate to form 1-acyl-sn-glycerol 3-phosphate (lysophosphatidic acid or LPA). Third, the enzyme 1-acyl-sn-glycerol-3-phosphate acyltransferase converts LPA into phosphatidic acid (PA or 1,2-diacyl-sn-glycerol 3-phosphate) by esterifying an acyl-group to the sn-2 position of the glycerol backbone. PA is then transferred to the inner mitochondrial membrane to continue cardiolipin synthesis. Fourth, magnesium-dependent phosphatidate cytidylyltransferase catalyzes the conversion of PA into CDP-diacylglycerol. Fifth, CDP-diacylglycerol--glycerol-3-phosphate 3-phosphatidyltransferase synthesizes phosphatidylglycerophosphate (PGP). Sixth, phosphatidylglycerophosphatase and protein-tyrosine phosphatase dephosphorylates PGP to form phosphatidylglycerol (PG). Last, cardiolipin synthase catalyzes the synthesis of cardiolipin by transferring a phosphatidyl group from a second CDP-diacylglycerol to PG. It requires a divalent metal cation cofactor. Newly synthesized cardiolipins undergo remodeling, a process carried out by the enzyme tafazzin. A mutated tafazzin gene disrupts this post-synthetic remodeling and causes Barth syndrome (BTHS), an X-linked human disease (PMID: 16973164). BTHS patients seem to lack acyl specificity and consequently, many potential cardiolipin species can exist (PMID: 16226238).

Proteins:
Phosphatidate cytidylyltransferase 2 (CDS2, O95674); Cardiolipin synthase (CRLS1, Q9UJA2); CDP-diacylglycerol--glycerol-3-phosphate 3-phosphatidyltransferase, mitochondrial (PGS1, Q32NB8); Glycerol-3-phosphate acyltransferase 1, mitochondrial (GPAM, Q9HCL2); Glycerol-3-phosphate dehydrogenase [NAD(+)], cytoplasmic (GPD1, P21695); Phosphatidylglycerophosphatase and protein-tyrosine phosphatase 1 (PTPMT1, Q8WUK0); 1-acyl-sn-glycerol-3-phosphate acyltransferase epsilon (AGPAT5, Q9NUQ2)

Metabolites:
CDP-DG(a-13:0/18:2(9Z,11Z)); CDP-DG(i-12:0/i-15:0); CL(i-12:0/i-15:0/a-13:0/18:2(9Z,11Z)); Coenzyme A; Cytidine monophosphate; Cytidine triphosphate; Dihydroxyacetone phosphate; Glycerol 3-phosphate; Hydrogen Ion; Isododecanoyl-CoA; Isopentadecanoyl-CoA; LPA(i-12:0/0:0); NAD; NADH; PA(i-12:0/i-15:0); PG(i-12:0/i-15:0); PGP(i-12:0/i-15:0); Phosphate; Pyrophosphate; Water

Steps:
1. NADH + Dihydroxyacetone phosphate + Hydrogen Ion => NAD + Glycerol 3-phosphate; catalysed by Glycerol-3-phosphate dehydrogenase [NAD(+)], cytoplasmic (GPD1)
2. Isododecanoyl-CoA + Glycerol 3-phosphate => Coenzyme A + LPA(i-12:0/0:0); catalysed by Glycerol-3-phosphate acyltransferase 1, mitochondrial (GPAM)
3. LPA(i-12:0/0:0) + Isopentadecanoyl-CoA => Coenzyme A + PA(i-12:0/i-15:0); catalysed by 1-acyl-sn-glycerol-3-phosphate acyltransferase epsilon (AGPAT5)
4. Cytidine triphosphate + PA(i-12:0/i-15:0) => Pyrophosphate + CDP-DG(i-12:0/i-15:0); catalysed by Phosphatidate cytidylyltransferase 2 (CDS2); EC 2.7.7.41
5. Glycerol 3-phosphate + CDP-DG(i-12:0/i-15:0) => PGP(i-12:0/i-15:0) + Cytidine monophosphate; catalysed by CDP-diacylglycerol--glycerol-3-phosphate 3-phosphatidyltransferase, mitochondrial (PGS1); EC 2.7.8.5
6. PGP(i-12:0/i-15:0) + Water => PG(i-12:0/i-15:0) + Phosphate; catalysed by Phosphatidylglycerophosphatase and protein-tyrosine phosphatase 1 (PTPMT1)
7. PG(i-12:0/i-15:0) + CDP-DG(a-13:0/18:2(9Z,11Z)) => Cytidine monophosphate + CL(i-12:0/i-15:0/a-13:0/18:2(9Z,11Z)); catalysed by Cardiolipin synthase (CRLS1)

Linked pathways:
Glycolysis via Dihydroxyacetone phosphate

References:
PMID 16678169, PMID 21173190, PMID 22409430, PMID 18238778, PMID 16460752, PMID 24549054, PMID 7772607, PMID 14702039, PMID 17974005